Porphyrin and chlorophyll metabolism in an organism or community that the file does not name
Subsystem of 1496.2358.PATRIC.KEGGprot.bhi (csbl/cdifficile_diet_interactions), a genome-scale metabolic model of an organism or community that the file does not name. It holds 39 reactions and 46 genes.
The model file names no subsystems; reactions are grouped by the subsystem or pathway that their identifiers have in BiGG, VMH, KEGG or MetaCyc, so a group may be only a fragment of its pathway.
Identifiers like cdf:CD630_28650 are KEGG genes, often of other species, which seem to stand in for this genome's matching genes.

1. Ferroxidase, Iron Ii:Oxygen Oxidoreductase, EC 1.16.3.1
   O2 + 4 Fe2+ + 4 H+ ⇌ 4 fe3 + 2 H2O  (cytosol)
   Genes: cdf:CD630_28650 or saci:Sinac_7157 or tep:TepRe1_0133 or hcv:FTV88_2344

2. (S)-4-Amino-5-oxopentanoate 4,5-aminomutase, EC 5.4.3.8
   L-Glutamate1-semialdehyde ⇌ 5-Aminolevulinate  (cytosol)
   Genes: ncn:BZZ01_15460

3. 5-Aminolevulinate hydro-lyase(adding 5-aminolevulinate and, EC 4.2.1.24
   2 5-Aminolevulinate → Porphobilinogen + 2 H2O + H+  (cytosol)
   Genes: cdf:CD630_34190

4. (4-[2-carboxyethyl]-3-[carboxymethyl]pyrrol-2-yl)methyltransferase (hydrolysing), EC 2.5.1.61, 4.3.1.8
   H2O + 4 Porphobilinogen → 4 NH3 + Hydroxymethylbilane  (cytosol)
   Genes: cdc:CD196_3197

5. Hydroxymethylbilane hydro-lyase(cyclizing), EC 4.2.1.75
   Hydroxymethylbilane ⇌ UroporphyrinogenIII + H2O  (cytosol)
   Genes: cdf:CD630_34200 or ial:IALB_0540

6. Uroporphyrinogen Methyltransferase, EC 2.1.1.107
   2 S-Adenosyl-L-methionine + UroporphyrinogenIII ⇌ Precorrin 2 + 2 S-Adenosyl-homocysteine + H+  (cytosol)
   Genes: cdf:CD630_34200

7. S-Adenosyl-L-Methionine:Cobalt-Precorrin-5B (C1)-Methyltransferase, EC 2.1.1.195
   S-Adenosyl-L-methionine + Cobalt-precorrin 5B ⇌ S-Adenosyl-homocysteine + Cobalt-precorrin 6 + H+  (cytosol)
   Genes: cdf:CD630_34290 or shi:Shel_21220 or pth:PTH_0951 or fpr:FP2_02770 or fpa:FPR_29210

8. S-Adenosyl-L-methionine:precorrin-3B C17-methyltransferase, EC 2.1.1.131
   Precorrin 3B + S-Adenosyl-L-methionine ⇌ Precorrin 4 + S-Adenosyl-homocysteine + 2 H+  (cytosol)
   Genes: fgo:C4N16_00305 or cdc:CD196_3200

9. precorrin-3B C17-methyltransferase, EC 2.1.1.131
   Cobalt-precorrin 3 + S-Adenosyl-L-methionine ⇌ Cobalt-precorrin 4 + S-Adenosyl-homocysteine + H+  (cytosol)
   Genes: fgo:C4N16_00305 or cdc:CD196_3200

10. S-adenosyl-L-methionine:precorrin-4 C11 methyltransferase, EC 2.1.1.133
   S-Adenosyl-L-methionine + Precorrin 4 ⇌ Precorrin 5 + S-Adenosyl-homocysteine + H+  (cytosol)
   Genes: cdf:CD630_34260

11. Precorrin-4 C11-Methyltransferase, EC 2.1.1.133
   S-Adenosyl-L-methionine + Cobalt-precorrin 4 ⇌ S-Adenosyl-homocysteine + Cobalt-precorrin 5  (cytosol)
   Genes: cdf:CD630_34260

12. Cobalt-Precorrin5A Hydrolase, EC 3.7.1.12
   Cobalt-precorrin 5 + H2O ⇌ H+ + Acetaldehyde + Cobalt-precorrin 5B  (cytosol)
   Genes: cdf:CD630_34250

13. precorrin-6A reductase, EC 1.3.1.54
   NADPH + 2 H+ + Cobalt-precorrin 6 ⇌ Cobalt-precorrin 6B + NADP  (cytosol)
   Genes: cdf:CD630_34230

14. S-Adenosyl-L-methionine:uroporphyrin-III C-methyltransferase, EC 1.3.1.76
   NAD + Precorrin 2 ⇌ NADH + 2 H+ + Sirohydrochlorin  (cytosol)
   Genes: cdf:CD630_34180

15. Anaerobic Cobalt Chelatase, EC 4.99.1.3
   Co2+ + Sirohydrochlorin ⇌ Cobalt-precorrin 2 + 2 H+  (cytosol)
   Genes: kal:KALB_1452 or cdf:CD630_34220

16. Sirohydrochlorin Ferrochelatase, EC 4.99.1.4
   Sirohydrochlorin + Fe2+ ⇌ Siroheme + 2 H+  (cytosol)
   Genes: cdf:CD630_34180

17. Uroporphyrinogen Iii Decarboxylase, EC 4.1.1.37
   4 H+ + UroporphyrinogenIII → 4 CO2 + CoproporphyrinogenIII  (cytosol)
   Genes: cdf:CD630_17330

18. Coproporphyrinogen-Iii:S-Adenosyl-L-Methionine Oxidoreductase(Decarboxylating), EC 1.3.98.3, 1.3.99.22
   CoproporphyrinogenIII + 2 S-Adenosyl-L-methionine ⇌ ProtoporphyrinogenIX + 2 5'-Deoxyadenosine + 2 CO2 + 2 L-Methionine  (cytosol)
   Genes: grl:LPB144_08830 or hcv:FTV88_0524 or roc:HF520_03170 or dca:Desca_0473

19. protoporphyrinogen IX:menaquinone oxidoreductase, EC 1.3.5.3
   ProtoporphyrinogenIX + 3 mql7 ⇌ Protoporphyrin + 3 Menaquinol  (cytosol)
   Genes: cdf:CD630_16790 or mhaz:BHR79_08075

20. Magnesium-protoporphyrin IX chelatase, EC 6.6.1.1
   Mg + H2O + ATP + Protoporphyrin ⇌ Mg-protoporphyrin IX + ADP + Phosphate + 3 H+  (cytosol)
   Genes: cyb:CYB_0714

21. CobT, EC 2.4.2.21
   Dimethylbenzimidazole + Nicotinate ribonucleotide ⇌ H+ + Niacin + alpha-Ribazole 5'-phosphate  (cytosol)
   Genes: cdf:CD630_34390

22. alpha-ribazole 5-phosphate phosphatase, EC 3.1.3.73
   alpha-Ribazole 5'-phosphate + H2O → alpha-Ribazole + Phosphate  (cytosol)
   Genes: cdf:CD630_34360 or thep:DYI95_010310

23. Cobs, EC 2.7.8.26
   alpha-Ribazole + Adenosylcobinamide-GDP ⇌ Calomide + H+ + GMP  (cytosol)
   Genes: cdf:CD630_34370

24. Atp:Cob(I)Alamin Co-Beta-Adenosyltransferase, EC 2.5.1.17
   Cbl + ATP ⇌ Triphosphate + Calomide  (cytosol)
   Genes: cdf:CD630_19190

25. precorrin-8X methylmutase, EC 5.4.1.2, 5.4.99.60
   Cobalt-precorrin 8 ⇌ H+ + Cobyrinate  (cytosol)
   Genes: cdf:CD630_34300

26. Cobyrinate:L-Glutamine Amido-Ligase (Adp-Forming), EC 6.3.5.11
   Cobyrinate + 2 H2O + 2 ATP + 2 L-Glutamine ⇌ Cob(II)yrinate diamide + 2 ADP + 2 Phosphate + 2 L-Glutamate + 2 H+  (cytosol)
   Genes: cdc:CD196_3210

27. rxn06887, EC 6.3.5.9
   Hydrogenobyrinate + 2 H2O + 2 ATP + 2 L-Glutamine ⇌ Hydrogenobyrinate diamide + 2 ADP + 2 Phosphate + 2 L-Glutamate + 2 H+  (cytosol)
   Genes: cdc:CD196_3210

28. adenosylcobyric acid synthase (glutamine-hydrolysing), EC 6.3.5.10
   Adenosyl cobyrinate diamide + 4 H2O + 4 ATP + 4 L-Glutamine ⇌ Adenosylcobyric acid + 4 ADP + 4 Phosphate + 4 L-Glutamate + 4 H+  (cytosol)
   Genes: cdf:CD630_34350

29. Adenosylcobinamide-Phosphate Synthase, EC 6.3.1.10
   Adenosylcobyric acid + ATP + (R)-1-Aminopropan-2-yl phosphate ⇌ ADP + Phosphate + H+ + Adenosyl cobinamide phosphate  (cytosol)
   Genes: thv:ADU37_CDS17790 or cdc:CD196_3209

30. rxn04413, EC 2.7.1.156
   Adenosyl cobinamide + GTP ⇌ Adenosyl cobinamide phosphate + GDP + H+  (cytosol)
   Genes: cdf:CD630_34380

31. Adenosyl cobinamide phosphate guanyltransferase, EC 2.7.7.62
   GTP + Adenosyl cobinamide phosphate ⇌ Adenosylcobinamide-GDP + PPi  (cytosol)
   Genes: cdf:CD630_34380 or nid:NPIRD3C_0475

32. Adenosyl cobinamide kinase, EC 2.7.1.156
   Adenosyl cobinamide + ATP ⇌ Adenosyl cobinamide phosphate + ADP + H+  (cytosol)
   Genes: cdf:CD630_34380

33. adenosylcobyric acid:(R)-1-aminopropan-2-ol ligase (ADP-forming), EC 6.3.1.10
   1-Aminopropan-2-ol + ATP + Adenosylcobyric acid ⇌ ADP + Phosphate + H+ + Adenosyl cobinamide  (cytosol)
   Genes: thv:ADU37_CDS17790 or cdc:CD196_3209

34. Hydrogenobyrinic-Acid-A,C-Diamide:Cobalt Cobalt-Ligase (Adp-Forming), EC 6.6.1.2
   H2O + ATP + Co2+ + Hydrogenobyrinate diamide ⇌ ADP + Phosphate + 5 H+ + Cob(II)yrinate diamide  (cytosol)
   Genes: ruk:A4V00_03225

35. Precorrin 8X 11,12-methylmutase, EC 5.4.1.2, 5.4.99.61
   Precorrin 8 + 3 H+ ⇌ Hydrogenobyrinate  (cytosol)
   Genes: cdf:CD630_34300

36. precorrin-6Y:NADP+ oxidoreductase, EC 1.3.1.54
   Precorrin 6B + NADP ⇌ Precorrin 6A + NADPH + H+  (cytosol)
   Genes: cdf:CD630_34230

37. RXN-10642, EC 4.1.1.37
   UroporphyrinogenI + 4 H+ → CoproporphyrinogenI + 4 CO2  (cytosol)
   Genes: cdf:CD630_17330

38. threonine-phosphate synthase, EC 2.7.1.-, 2.7.1.177
   ATP + L-Threonine ⇌ ADP + H+ + L-Threonine phosphate  (cytosol)
   Genes: cdf:CD630_34310

39. L-threonine-O-3-phosphate carboxy-lyase, EC 4.1.1.81
   L-Threonine phosphate + H+ → (R)-1-Aminopropan-2-yl phosphate + CO2  (cytosol)
   Genes: cdc:CD196_2533 or cdf:CD630_34320

Genes: cdf:CD630_34360, thep:DYI95_010310, cdf:CD630_34290, shi:Shel_21220, pth:PTH_0951, fpr:FP2_02770, fpa:FPR_29210, cdf:CD630_28650, saci:Sinac_7157, tep:TepRe1_0133, hcv:FTV88_2344, ncn:BZZ01_15460, cdf:CD630_34200, ial:IALB_0540, cdc:CD196_3210, cdf:CD630_34390, kal:KALB_1452, cdf:CD630_34220, cdf:CD630_34380, nid:NPIRD3C_0475, grl:LPB144_08830, hcv:FTV88_0524, roc:HF520_03170, dca:Desca_0473, fgo:C4N16_00305, cdc:CD196_3200, cdf:CD630_34180, cdf:CD630_16790, mhaz:BHR79_08075, cdf:CD630_34250, cdc:CD196_2533, cdf:CD630_34320, cdf:CD630_34300, thv:ADU37_CDS17790, cdc:CD196_3209, cdf:CD630_34350, cdf:CD630_34230, cdf:CD630_34370, cdf:CD630_34190, cdf:CD630_17330, cdf:CD630_34260, cdc:CD196_3197, cdf:CD630_34310, cdf:CD630_19190, cyb:CYB_0714, ruk:A4V00_03225